Pathway: Phosphotransferase system (PTS) - Chlamydia pneumoniae J138
KEGG pathway cpj02060
Organism: Chlamydia pneumoniae J138 (Prokaryotes > Bacteria > Chlamydiota > Chlamydia)
Projected from a reference pathway through KEGG orthologs, so not all of it need apply to this organism.
Class: Environmental Information Processing > Membrane transport

The phosphoenolpyruvate (PEP)-dependent phosphotransferase system (PTS) is a major mechanism used by bacteria for uptake of carbohydrates, particularly hexoses, hexitols, and disaccharides, where the source of energy is from PEP. The PTS consists of two general components, enzyme I (EI) and histidine phosphocarrier protein (HPr), and of membrane-bound sugar specific permeases (enzymes II). Each enzyme II (EII) complex consists of one or two hydrophobic integral membrane domains (domains C and D) and two hydrophilic domains (domains A and B). EII complexes may exist as distinct proteins or as a single multidomain protein. The PTS catalyzes the uptake of carbohydrates and their conversion into their respective phosphoesters during transport. There are four successive phosphoryl transfers in the PTS. Initial autophosphorylation of EI, using PEP as a substrate, is followed by transfer of the phosphoryl group from EI to HPr. EIIA catalyzes the self-phosphoryl transfer from HPr after which the phosphoryl group is transferred to histidine or cysteine residues of EIIB. The sugar is transported through the membrane-bound EIIC and is phosphorylated by the appropriate sugar-specific EIIB.

Interactions and regulation (reference wiring, genes placed by orthology)
  Key: -> activation, -| inhibition, => induced expression, =| repressed expression, --- binding, -+- dissociation, ..> indirect effect, -/- lost interaction, ... state change.
  ptsI [ptsI] -> ptsH [ptsH] (phosphorylation)
  Nitrogen is linked to ptsN_1 [ptsN]/ptsN_2 [ptsN] (relation type not given)

Genes
  ptsI: Pts pep phosphotransferase [K08483; EC 2.7.3.9]
  ptsH: Pts phosphocarrier protein hpr [K02784]
  ptsN_1: Pts IIA Protein [K02806; EC 2.7.1.-]
  ptsN_2: Pts IIA protein with HTH DNA-Binding domain [K02806; EC 2.7.1.-]

Compounds on the reference map, across all species
Pyruvate; D-Glucose; Ascorbate; Phosphoenolpyruvate; Sucrose; D-Glucose 6-phosphate; D-Fructose; D-Galactose; N-Acetyl-D-glucosamine; D-Mannose; Cellobiose; Maltose; Lactose; D-Mannose 6-phosphate; D-Glucosamine; D-Glucosamine 6-phosphate; D-Fructose 1,6-bisphosphate; N-Acetyl-D-glucosamine 6-phosphate; Mannitol; D-Mannitol 1-phosphate; alpha,alpha'-Trehalose 6-phosphate; Nitrogen; D-Sorbitol; alpha,alpha-Trehalose; D-Fructose 1-phosphate; Sorbitol 6-phosphate; D-Galactose 6-phosphate; N-Acetyl-D-galactosamine; Salicin; Sorbose; Chitobiose; Galactitol; D-Glucoside; D-Galactosamine; N-Acetylmuramate; Sorbose 1-phosphate; Maltose 6'-phosphate; 2-Amino-2-deoxy-D-gluconate; 6-Phospho-beta-D-glucosyl-(1,4)-D-glucose; Lactose 6'-phosphate; Arbutin; Arbutin 6-phosphate; Salicin 6-phosphate; Galactitol 1-phosphate; N-Acetyl-D-galactosamine 6-phosphate; D-Galactosamine 6-phosphate; 2-O-(alpha-D-Mannosyl)-D-glycerate; L-Ascorbate 6-phosphate; Fructoselysine; Fructoselysine 6-phosphate; Sucrose 6-phosphate; N-Acetylmuramic acid 6-phosphate; 2-O-(6-Phospho-alpha-mannosyl)-D-glycerate; D-Glucosaminate-6-phosphate; Glucoselysine; Glucoselysine-6-phosphate; N,N'-Diacetylchitobiose 6'-phosphate

Related pathways
  Fructose and mannose metabolism
